16bestgem Phytophthora infestans: Fe(II) oxidation
Organism: Phytophthora infestans
3 reactions and 49 genes.

1. cytochrome-c oxidase (CYTOCHROME-C-OXIDASE-RXN)
   8 H+ [cytosol] + dioxygen [cytosol] + 4 a reduced c-type cytochrome [extracellular] → 4 H+ [extracellular] + 2 H2O [cytosol] + 4 an oxidized c-type cytochrome [extracellular]
   Genes: (PITG_12049T0) or (PITG_00688T0 and PITG_16016T0) or (PITG_03263T0) or (PITG_12427T0) or (PITG_00688T0) or (PITG_16016T0)

2. NADH dehydrogenase (ubiquinone-8 ) (NADH-DEHYDROG-A-RXN)
   NADH [cytosol] + a ubiquinone [cytosol] + 5 H+ [cytosol] ⇌ 4 H+ [extracellular] + NAD+ [cytosol] + a ubiquinol [cytosol]
   Genes: (PITG_09016T0 and PITG_09031T0 and PITG_09015T0) or (PITG_03033T0) or (PITG_12309T0) or (PITG_06815T0) or (PITG_01781T0) or (PITG_14848T0 and PITG_14863T0) or (PITG_09472T0) or (PITG_14223T0) or (PITG_19880T0) or (PITG_13728T0) or (PITG_09438T0) or (PITG_11795T0) or (PITG_11999T0) or (PITG_16670T0) or (PITG_13683T0) or (PITG_20173T0 and PITG_07860T0) or (PITG_13672T0) or (PITG_12520T0) or (PITG_08565T0) or (PITG_14612T0) or (PITG_23229T0) or (PITG_09032T0) or (PITG_11036T0) or (PITG_09445T0) or (PITG_09436T0) or (PITG_11561T0) or (PITG_13727T0) or (PITG_09016T0 and PITG_09032T0 and PITG_09031T0 and PITG_09015T0) or (PITG_11653T0 and PITG_04794T0) or (PITG_14849T0) or (PITG_02223T0)

3. RXN-15829
   2 an oxidized CycA1 cytochrome [extracellular] + a ubiquinol [cytosol] ⇌ 2 a reduced CycA1 cytochrome [extracellular] + a ubiquinone [cytosol] + 2 H+ [cytosol]
   Genes: (PITG_14279T0) or (PITG_13682T0) or (PITG_05840T0) or (PITG_00997T0) or (PITG_04726T0) or (PITG_18776T0) or (PITG_13736T0) or (PITG_14278T0 and PITG_10167T0)